AGORA 1.03 Desulfovibrio desulfuricans subsp. desulfuricans DSM 642: Arginine and proline metabolism
Organism: Desulfovibrio desulfuricans subsp. desulfuricans DSM 642
24 reactions and 30 genes.

reaction | equation | compartment | EC | gene rule | PMID
1-Pyrroline-4-hydroxy-2-carboxylate aminohydrolase (decyclizing) | 1-Pyrroline-4-hydroxy-2-carboxylate + Water + proton <-> 2,5-Dioxopentanoate + Ammonium | cytosol | - | g.207114.CDS.1303 | -
5-deoxyadenosine nuclosidase | 5-Deoxyadenosine + Water -> 5-deoxyribose + Adenine | cytosol | - | - | -
N-acetylornithine carbamoyltransferase | N(2)-acetyl-L-ornithine + Carbamoyl phosphate -> N-Acetyl-L-citrulline + hydrogenphosphate | cytosol | - | g.207114.CDS.839 | -
Trans-aconitate methyltransferase | trans-Aconitate + S-Adenosyl-L-methionine -> E-3-carboxy-2-pentenedioate 6-methyl ester + S-Adenosyl-L-homocysteine | cytosol | 2.1.1.144 | g.207114.CDS.1436 | -
acetylornithine transaminase | N(2)-acetyl-L-ornithine + 2-Oxoglutarate <-> 2-acetamido-5-oxopentanoate + L-glutamate(1-) | cytosol | 2.6.1.11 | g.207114.CDS.252 | -
glutamate 5-kinase | ATP + L-glutamate(1-) -> ADP + L-Glutamate 5-phosphate | cytosol | 2.7.2.11 | g.207114.CDS.1901 | -
Glutamate-5-semialdehyde dehydrogenase, reversible | L-Glutamate 5-phosphate + proton + Nicotinamide adenine dinucleotide phosphate - reduced <-> L-Glutamate 5-semialdehyde + Nicotinamide adenine dinucleotide phosphate + hydrogenphosphate | cytosol | - | g.207114.CDS.721 | -
ornithine transacetylase | N(2)-acetyl-L-ornithine + L-glutamate(1-) <-> N-acetyl-L-glutamate(2-) + Ornithine | cytosol | 2.3.1.35 | g.207114.CDS.2041 | -
acetylglutamate kinase | N-acetyl-L-glutamate(2-) + ATP -> N-acetyl-L-gamma-glutamyl phosphate(3-) + ADP | cytosol | 2.7.2.8 | g.207114.CDS.115 or g.207114.CDS.115 | -
putative succinylornthine synthesis (hypothetical reaction) | Ornithine + Succinate -> Water + N2-Succinyl-L-ornithine | cytosol | - | - | -
N-succinyl-L-ornithine transcarbamylase | Carbamoyl phosphate + N2-Succinyl-L-ornithine -> hydrogenphosphate + N-succinyl-L-citrulline | cytosol | - | - | -
N-succinyl-L-citrulline desuccinylase (spontaneous) | Water + N-succinyl-L-citrulline -> L-citrulline + proton + Succinate | cytosol | - | - | -
ornithine cyclodeaminase | Ornithine -> Ammonium + L-proline | cytosol | 4.3.1.12 | g.207114.CDS.68 | -
L-ProlineNADP+ 5-oxidoreductase | Nicotinamide adenine dinucleotide phosphate + L-proline <-> 1-Pyrroline-5-carboxylate + 2 proton + Nicotinamide adenine dinucleotide phosphate - reduced | cytosol | - | g.207114.CDS.230 | -
L-ProlineNAD+ 5-Oxidoreductase | Nicotinamide adenine dinucleotide + L-proline -> 1-Pyrroline-5-carboxylate + 2 proton + Nicotinamide adenine dinucleotide - reduced | cytosol | 1.5.1.2, 1.5.99.8 | g.207114.CDS.230 | -
Adenosylmethionine decarboxylase | S-Adenosyl-L-methionine + proton <-> S-Adenosylmethioninamine + carbon dioxide | cytosol | - | - | -
arginine decarboxylase | L-argininium(1+) + proton -> agmatinium(2+) + carbon dioxide | cytosol | 4.1.1.19 | g.207114.CDS.2368 or g.207114.CDS.437 | -
agmatinase | agmatinium(2+) + Water -> Putrescine + Urea | cytosol | 3.5.3.11 | g.207114.CDS.1096 or g.207114.CDS.505 or g.207114.CDS.303 | -
urease | Water + 2 proton + Urea -> carbon dioxide + 2 Ammonium | cytosol | 3.5.1.5 | (g.207114.CDS.2656 and g.207114.CDS.2715 and g.207114.CDS.2601) or (g.207114.CDS.2076 and g.207114.CDS.2199 and g.207114.CDS.2558 and g.207114.CDS.2595) | -
L-Erythro-4-Hydroxyglutamate:2-Oxoglutarate Aminotransferase | 2-Oxoglutarate + erythro-4-hydroxy-L-glutamate(1-) -> 4-hydroxy-2-oxoglutarate(2-) + L-glutamate(1-) | cytosol | 2.6.1.23 | g.207114.CDS.1831 or g.207114.CDS.463 or g.207114.CDS.2051 or g.207114.CDS.2929 or g.207114.CDS.2925 or g.207114.CDS.1590 | -
gamma-glutamyl-gamma aminobutyric acid dehydrogenase | gamma-glutamyl-gamma-butyraldehyde + Water + Nicotinamide adenine dinucleotide phosphate <-> gamma-glutamyl-gamma aminobutyric acid + 2 proton + Nicotinamide adenine dinucleotide phosphate - reduced | cytosol | 1.2.1.- | g.207114.CDS.1694 | -
Gamma-glutamyl-gamma aminobutyric acid dehydrogenase, NAD | gamma-glutamyl-gamma-butyraldehyde + Water + Nicotinamide adenine dinucleotide <-> gamma-glutamyl-gamma aminobutyric acid + 2 proton + Nicotinamide adenine dinucleotide - reduced | cytosol | - | g.207114.CDS.1694 | -
methylthioadenosine nucleosidase | 5-Methylthioadenosine + Water -> 5-Methylthio-D-ribose + Adenine | cytosol | 3.2.2.16, 3.2.2.9 | - | -
5-Methylthioribose-1-Phosphate Isomerase | 5-Methylthio-5-deoxy-D-ribose 1-phosphate <-> 5-Methylthio-5-deoxy-D-ribulose 1-phosphate | cytosol | 5.3.1.23 | g.207114.CDS.2020 | -

Genes: g.207114.CDS.1303, g.207114.CDS.115, g.207114.CDS.839, g.207114.CDS.1436, g.207114.CDS.252, g.207114.CDS.1096, g.207114.CDS.505, g.207114.CDS.303, g.207114.CDS.2368, g.207114.CDS.437, g.207114.CDS.1831, g.207114.CDS.463, g.207114.CDS.2051, g.207114.CDS.2929, g.207114.CDS.2925, g.207114.CDS.1590, g.207114.CDS.721, g.207114.CDS.1694, g.207114.CDS.1901, g.207114.CDS.2020, g.207114.CDS.68, g.207114.CDS.2041, g.207114.CDS.230, g.207114.CDS.2656, g.207114.CDS.2715, g.207114.CDS.2601, g.207114.CDS.2076, g.207114.CDS.2199, g.207114.CDS.2558, g.207114.CDS.2595